Pathway: Biosynthesis of nucleotide sugars - Corynebacterium pseudotuberculosis 48252
KEGG pathway cpse01250
Organism: Corynebacterium pseudotuberculosis 48252 (Prokaryotes > Bacteria > Actinomycetota > Corynebacterium)
Derived from the reference map by orthology, which does not show that the pathway is active here.
Class: Pathway map

[UDP-MurNAc biosynthesis, Fru-6P => UDP-MurNAc (module M00995, complete in this genome)]
(1) D-Fructose 6-phosphate => D-Glucosamine 6-phosphate. L-Glutamine + D-Fructose 6-phosphate <=> L-Glutamate + D-Glucosamine 6-phosphate (R00768, EC 2.6.1.16). Catalysed by glutamine---fructose-6-phosphate transaminase (isomerizing): CPTA_02101.
(2) D-Glucosamine 6-phosphate => alpha-D-Glucosamine 1-phosphate. alpha-D-Glucosamine 1-phosphate <=> D-Glucosamine 6-phosphate (R02060, EC 5.4.2.10). Catalysed by phosphoglucosamine mutase: CPTA_00946.
(3) alpha-D-Glucosamine 1-phosphate => N-Acetyl-alpha-D-glucosamine 1-phosphate. Acetyl-CoA + alpha-D-Glucosamine 1-phosphate <=> CoA + N-Acetyl-alpha-D-glucosamine 1-phosphate (R05332, EC 2.3.1.157). Catalysed by bifunctional UDP-N-acetylglucosamine pyrophosphorylase / glucosamine-1-phosphate N-acetyltransferase: CPTA_01258.
(4) N-Acetyl-alpha-D-glucosamine 1-phosphate => UDP-N-acetyl-alpha-D-glucosamine. UTP + N-Acetyl-alpha-D-glucosamine 1-phosphate <=> Diphosphate + UDP-N-acetyl-alpha-D-glucosamine (R00416, EC 2.7.7.23). Catalysed by bifunctional UDP-N-acetylglucosamine pyrophosphorylase / glucosamine-1-phosphate N-acetyltransferase: CPTA_01258.
(5) UDP-N-acetyl-alpha-D-glucosamine => UDP-N-acetyl-3-(1-carboxyvinyl)-D-glucosamine. Phosphoenolpyruvate + UDP-N-acetyl-alpha-D-glucosamine <=> UDP-N-acetyl-3-(1-carboxyvinyl)-D-glucosamine + Orthophosphate (R00660, EC 2.5.1.7). Catalysed by UDP-N-acetylglucosamine 1-carboxyvinyltransferase: CPTA_00072.
(6) UDP-N-acetyl-3-(1-carboxyvinyl)-D-glucosamine => UDP-N-acetylmuramate. UDP-N-acetylmuramate + NAD+ <=> UDP-N-acetyl-3-(1-carboxyvinyl)-D-glucosamine + NADH + H+ (R03191, EC 1.3.1.98). Catalysed by UDP-N-acetylmuramate dehydrogenase: CPTA_00786. Alternatively: UDP-N-acetylmuramate + NADP+ <=> UDP-N-acetyl-3-(1-carboxyvinyl)-D-glucosamine + NADPH + H+ (R03192, EC 1.3.1.98). Catalysed by UDP-N-acetylmuramate dehydrogenase: CPTA_00786.

[UDP-Glc biosynthesis, Glc => UDP-Glc (module M00549, complete in this genome)]
(1) alpha-D-Glucose => alpha-D-Glucose 6-phosphate. ATP + alpha-D-Glucose <=> ADP + alpha-D-Glucose 6-phosphate (R01786, EC 2.7.1.2). Catalysed by glucokinase: CPTA_00472, CPTA_02002. Alternatively: Polyphosphate + alpha-D-Glucose <=> Polyphosphate + alpha-D-Glucose 6-phosphate (R02189, EC 2.7.1.63). Catalysed by polyphosphate glucokinase: CPTA_01784.
(2) alpha-D-Glucose 6-phosphate => D-Glucose 1-phosphate. D-Glucose 1-phosphate <=> alpha-D-Glucose 6-phosphate (R00959, EC 5.4.2.2). Catalysed by phosphoglucomutase: CPTA_00066.
(3) D-Glucose 1-phosphate => UDP-glucose. UTP + D-Glucose 1-phosphate <=> Diphosphate + UDP-glucose (R00289, EC 2.7.7.9). Catalysed by UTP--glucose-1-phosphate uridylyltransferase: CPTA_01218.

[dTDP-L-Rha biosynthesis, Glc-1P => dTDP-L-Rha (module M00793, complete in this genome)]
(1) D-Glucose 1-phosphate => dTDP-glucose. dTTP + D-Glucose 1-phosphate <=> Diphosphate + dTDP-glucose (R02328, EC 2.7.7.24). Catalysed by glucose-1-phosphate thymidylyltransferase: CPTA_00764.
(2) dTDP-glucose => dTDP-4-oxo-6-deoxy-D-glucose. dTDP-glucose <=> dTDP-4-oxo-6-deoxy-D-glucose + H2O (R06513, EC 4.2.1.46). Catalysed by dTDP-glucose 4,6-dehydratase: CPTA_00766.
(3) dTDP-4-oxo-6-deoxy-D-glucose <=> dTDP-4-dehydro-beta-L-rhamnose (R06514, EC 5.1.3.13). Catalysed by dTDP-4-dehydrorhamnose 3,5-epimerase/reductase: CPTA_00765.
(4) dTDP-4-dehydro-beta-L-rhamnose => dTDP-L-rhamnose. dTDP-L-rhamnose + NADP+ <=> dTDP-4-dehydro-beta-L-rhamnose + NADPH + H+ (R02777, EC 1.1.1.133). Catalysed by dTDP-4-dehydrorhamnose 3,5-epimerase/reductase: CPTA_00765.

[GDP-Man biosynthesis, Fru-6P => GDP-Man (module M01000, complete in this genome)]
(1) D-Fructose 6-phosphate <=> D-Mannose 6-phosphate. D-Mannose 6-phosphate <=> D-Fructose 6-phosphate (R00772, EC 5.3.1.8). Catalysed by mannose-6-phosphate isomerase: CPTA_01058.
(2) D-Mannose 6-phosphate <=> D-Mannose 1-phosphate (R01818, EC 5.4.2.8). Catalysed by phosphomannomutase: CPTA_00694, CPTA_01017, CPTA_01055.
(3) D-Mannose 1-phosphate => GDP-mannose. GTP + D-Mannose 1-phosphate <=> Diphosphate + GDP-mannose (R00885, EC 2.7.7.13). Catalysed by mannose-1-phosphate guanylyltransferase: CPTA_01051.

[UDP-Gal biosynthesis, Gal => UDP-Gal (module M00554, complete in this genome)]
(1) alpha-D-Galactose => alpha-D-Galactose 1-phosphate. ATP + alpha-D-Galactose <=> ADP + alpha-D-Galactose 1-phosphate (R01092, EC 2.7.1.6). Catalysed by galactokinase: CPTA_01365, CPTA_02080.
(2) alpha-D-Galactose 1-phosphate => UDP-alpha-D-galactose. UDP-glucose + alpha-D-Galactose 1-phosphate <=> D-Glucose 1-phosphate + UDP-alpha-D-galactose (R00955, EC 2.7.7.12). Catalysed by UDPglucose--hexose-1-phosphate uridylyltransferase: CPTA_01364.

[UDP-Galf biosynthesis, UDP-Glc => UDP-Galf (module M01004, complete in this genome)]
(1) UDP-glucose <=> UDP-alpha-D-galactose (R00291, EC 5.1.3.2). Catalysed by UDP-glucose 4-epimerase: CPTA_01794.
(2) UDP-alpha-D-galactose <=> UDP-alpha-D-galactofuranose (R00505, EC 5.4.99.9). Catalysed by UDP-galactopyranose mutase: CPTA_00364.

[Further reactions]
* UDP-glucose => UDP-glucuronate. UDP-glucose + H2O + 2 NAD+ <=> UDP-glucuronate + 2 NADH + 2 H+ (R00286, EC 1.1.1.22). Catalysed by UDPglucose 6-dehydrogenase: CPTA_00324.
* D-Glucose 1-phosphate => ADP-glucose. ATP + D-Glucose 1-phosphate <=> Diphosphate + ADP-glucose (R00948, EC 2.7.7.27). Catalysed by glucose-1-phosphate adenylyltransferase: CPTA_01344.
* alpha-D-Glucose 6-phosphate <=> D-Fructose 6-phosphate (R13199, EC 5.3.1.9). Catalysed by glucose-6-phosphate isomerase: CPTA_01190.
* UDP-L-arabinose <=> UDP-L-arabinofuranose (R09009, EC 5.4.99.9). Catalysed by UDP-galactopyranose mutase: CPTA_00364.

[Modules complete in this genome]
* UDP-Glc biosynthesis, Glc => UDP-Glc (M00549)
* UDP-Gal biosynthesis, Gal => UDP-Gal (M00554)
* dTDP-L-Rha biosynthesis, Glc-1P => dTDP-L-Rha (M00793)
* UDP-GlcNAc biosynthesis, prokaryotes, Fru-6P => UDP-GlcNAc (M00909)
* UDP-MurNAc biosynthesis, Fru-6P => UDP-MurNAc (M00995)
* UDP-Galf biosynthesis, UDP-Glc => UDP-Galf (M01004)
* GDP-Man biosynthesis, Fru-6P => GDP-Man (M01000)
